One subsystem of 1262966.0 (lanl/friendlyNets), a genome-scale metabolic model of Candidatus Apopatosoma intestinale: 12 reactions and 6 genes.
The model file names no subsystems; reactions are grouped by the subsystem or pathway that their identifiers have in BiGG, VMH, KEGG or MetaCyc, so a group may be only a fragment of its pathway.

- L-Glutamate + ATP → L-Glutamyl 5-phosphate + ADP in the cytosol. ATP:L-glutamate 5-phosphotransferase (EC 2.7.2.11), encoded by CCZ20447.1.
- NADPH + H+ + L-Glutamyl 5-phosphate → L-Glutamate5-semialdehyde + NADP + Phosphate in the cytosol. L-glutamate-5-semialdehyde:NADP+ 5-oxidoreductase (phosphorylating) (EC 1.2.1.41), encoded by CCZ20446.1 or CCZ20445.1.
- L-Glutamate5-semialdehyde → H2O + H+ + 1-Pyrroline-5-carboxylate in the cytosol. L-glutamate 5-semialdehyde dehydratase (spontaneous), no gene assigned.
- NADP + L-Proline ⇌ 1-Pyrroline-5-carboxylate + NADPH + 2 H+ in the cytosol. L-Proline:NADP+ 5-oxidoreductase (EC 1.5.1.2), encoded by CCZ20444.1.
- NAD + L-Proline ⇌ NADH + 2 H+ + 1-Pyrroline-5-carboxylate in the cytosol. L-Proline:NAD+ 5-oxidoreductase (EC 1.5.1.2), encoded by CCZ20444.1.
- L-Glutamate + L-Glutamate5-semialdehyde → 2-Oxoglutarate + Ornithine in the cytosol. L-Ornithine:2-oxo-acid aminotransferase (EC 2.6.1.13), no gene assigned.
- N-Acetylornithine + H2O ⇌ Ornithine + Acetate in the cytosol. N2-Acetyl-L-ornithine amidohydrolase (EC 3.5.1.14, 3.5.1.16), encoded by CCZ20625.1.
- N-Acetyl-L-citrulline + H2O ⇌ Citrulline + Acetate in the cytosol. N-acetyl-L-citrulline amidohydrolase (EC 3.5.1.16), encoded by CCZ20625.1.
- Ornithine + Carbamoylphosphate → Phosphate + H+ + Citrulline in the cytosol. Carbamoyl-phosphate:L-ornithine carbamoyltransferase (EC 2.1.3.3), no gene assigned.
- Acetyl-CoA + L-Glutamate → N-Acetyl-L-glutamate + CoA + H+ in the cytosol. Acetyl-CoA:L-glutamate N-acetyltransferase (EC 2.3.1.1), encoded by CCZ20294.1.
- NADPH + H+ + Putrescine + L-Aspartate4-semialdehyde → H2O + NADP + (2S)-2-amino-5-[(3-aminopropyl)amino]pentanoate in the cytosol. carboxyspermidine:NADP+ oxidoreductase (EC 1.5.1.-, 1.5.1.43), no gene assigned.
- (2S)-2-amino-5-[(3-aminopropyl)amino]pentanoate + H+ → CO2 + Spermidine in the cytosol. carboxyspermidine carboxy-lyase (spermidine-forming) (EC 4.1.1.-, 4.1.1.96), no gene assigned.

Subsystem: Arginine and proline metabolism